Psychrobacter_sp_A1_bc48_testmultiplegenomes (TheMEMOLab/SalmonMicrobialGenomeAtlas_SMGA): Nitrogen metabolism
Organism: an organism or community that the file does not name
3 reactions and 2 genes.

reaction | equation | compartment | EC | gene rule | PMID
N2OO: Nitrous-oxide:(acceptor) oxidoreductase (NO-forming) | Menaquinol 8 [cytosol] + 2 Nitric oxide [extracellular space] <=> H2O [extracellular space] + Menaquinone 8 [cytosol] + Nitrous oxide [extracellular space] | several | - | Psychrobacter_sp._A1_bc48__testmultiplegenomes.RAST.CDS.2492 | -
NODOx: nitric oxide dioxygenase | NADH + 2 Nitric oxide + 2 O2 => H+ + NAD+ + 2 Nitrate | cytosol | 1.14.12.17 | Psychrobacter_sp._A1_bc48__testmultiplegenomes.RAST.CDS.2257 | -
NODOy: nitric oxide dioxygenase | NADPH + 2 Nitric oxide + 2 O2 => H+ + NADP+ + 2 Nitrate | cytosol | 1.14.12.17 | Psychrobacter_sp._A1_bc48__testmultiplegenomes.RAST.CDS.2257 | -